A KEGG organism pathway
Organism: Acinetobacter sp. TGL-Y2 (Prokaryotes > Bacteria > other Gammaproteobacteria > Acinetobacter) (part 1 of 2)
The steps and any description are KEGG's general ones. This genome's genes are matched to them by orthology.

## Reaction sequence 1
Step 1: Pyruvate <=> (S)-2-Acetolactate. (S)-2-Acetolactate + CO2 <=> 2 Pyruvate (R00226, EC 2.2.1.6). Catalysed by acetolactate synthase I/II/III large subunit: AMD27_04000, AMD27_13525; acetolactate synthase I/III small subunit: AMD27_13520.
Step 2: (S)-2-Acetolactate <=> 3-Hydroxy-3-methyl-2-oxobutanoic acid (R05071, EC 1.1.1.86). Catalysed by ketol-acid reductoisomerase: AMD27_13515.
Step 3: 3-Hydroxy-3-methyl-2-oxobutanoic acid <=> (R)-2,3-Dihydroxy-3-methylbutanoate. (R)-2,3-Dihydroxy-3-methylbutanoate + NADP+ <=> 3-Hydroxy-3-methyl-2-oxobutanoic acid + NADPH + H+ (R04440, EC 1.1.1.86). Catalysed by ketol-acid reductoisomerase: AMD27_13515.
  Alternative to steps 2-3: (S)-2-Acetolactate => (R)-2,3-Dihydroxy-3-methylbutanoate. (R)-2,3-Dihydroxy-3-methylbutanoate + NADP+ <=> (S)-2-Acetolactate + NADPH + H+ (R04439, EC 1.1.1.86). Catalysed by ketol-acid reductoisomerase: AMD27_13515.
Step 4: (R)-2,3-Dihydroxy-3-methylbutanoate <=> 3-Methyl-2-oxobutanoic acid. (R)-2,3-Dihydroxy-3-methylbutanoate <=> 3-Methyl-2-oxobutanoic acid + H2O (R04441, EC 4.2.1.9). Catalysed by dihydroxy-acid dehydratase: AMD27_00190.
Step 5: 3-Methyl-2-oxobutanoic acid <=> L-Valine. L-Valine + 2-Oxoglutarate <=> 3-Methyl-2-oxobutanoic acid + L-Glutamate (R01214, EC 2.6.1.42). Catalysed by branched-chain amino acid aminotransferase: AMD27_13030.
Step 6: New starting compound: 2-Oxobutanoate <=> (S)-2-Aceto-2-hydroxybutanoate. Pyruvate + 2-Oxobutanoate <=> (S)-2-Aceto-2-hydroxybutanoate + CO2 (R08648, EC 2.2.1.6). Catalysed by acetolactate synthase I/II/III large subunit: AMD27_04000, AMD27_13525; acetolactate synthase I/III small subunit: AMD27_13520.
Step 7: (S)-2-Aceto-2-hydroxybutanoate <=> (R)-3-Hydroxy-3-methyl-2-oxopentanoate (R05069, EC 1.1.1.86). Catalysed by ketol-acid reductoisomerase: AMD27_13515.
Step 8: (R)-3-Hydroxy-3-methyl-2-oxopentanoate <=> (R)-2,3-Dihydroxy-3-methylpentanoate. (R)-2,3-Dihydroxy-3-methylpentanoate + NADP+ <=> (R)-3-Hydroxy-3-methyl-2-oxopentanoate + NADPH + H+ (R05068, EC 1.1.1.86). Catalysed by ketol-acid reductoisomerase: AMD27_13515.
Step 9: (R)-2,3-Dihydroxy-3-methylpentanoate <=> (S)-3-Methyl-2-oxopentanoic acid. (R)-2,3-Dihydroxy-3-methylpentanoate <=> (S)-3-Methyl-2-oxopentanoic acid + H2O (R05070, EC 4.2.1.9). Catalysed by dihydroxy-acid dehydratase: AMD27_00190.
Step 10: (S)-3-Methyl-2-oxopentanoic acid <=> L-Isoleucine. L-Isoleucine + 2-Oxoglutarate <=> (S)-3-Methyl-2-oxopentanoic acid + L-Glutamate (R02199, EC 2.6.1.42). Catalysed by branched-chain amino acid aminotransferase: AMD27_13030.

## Reaction sequence 2
Step 1: 5-Phospho-alpha-D-ribose 1-diphosphate <=> 1-(5-Phospho-D-ribosyl)-ATP. 1-(5-Phospho-D-ribosyl)-ATP + Diphosphate <=> ATP + 5-Phospho-alpha-D-ribose 1-diphosphate (R01071, EC 2.4.2.17). Catalysed by ATP phosphoribosyltransferase: hisG (AMD27_03335); ATP phosphoribosyltransferase regulatory subunit: AMD27_10280.
Step 2: 1-(5-Phospho-D-ribosyl)-ATP <=> Phosphoribosyl-AMP. 1-(5-Phospho-D-ribosyl)-ATP + H2O <=> Phosphoribosyl-AMP + Diphosphate (R04035, EC 3.6.1.31). Catalysed by phosphoribosyl-AMP cyclohydrolase / phosphoribosyl-ATP pyrophosphohydrolase: AMD27_14545.
Step 3: Phosphoribosyl-AMP <=> 5-(5-Phospho-D-ribosylaminoformimino)-1-(5-phosphoribosyl)-imidazole-4-carboxamide. Phosphoribosyl-AMP + H2O <=> 5-(5-Phospho-D-ribosylaminoformimino)-1-(5-phosphoribosyl)-imidazole-4-carboxamide (R04037, EC 3.5.4.19). Catalysed by phosphoribosyl-AMP cyclohydrolase / phosphoribosyl-ATP pyrophosphohydrolase: AMD27_14545.
Step 4: 5-(5-Phospho-D-ribosylaminoformimino)-1-(5-phosphoribosyl)-imidazole-4-carboxamide <=> N-(5'-Phospho-D-1'-ribulosylformimino)-5-amino-1-(5''-phospho-D-ribosyl)-4-imidazolecarboxamide (R04640, EC 5.3.1.16). Catalysed by phosphoribosylformimino-5-aminoimidazole carboxamide ribotide isomerase: AMD27_14815.
Step 5: N-(5'-Phospho-D-1'-ribulosylformimino)-5-amino-1-(5''-phospho-D-ribosyl)-4-imidazolecarboxamide <=> D-erythro-1-(Imidazol-4-yl)glycerol 3-phosphate. N-(5'-Phospho-D-1'-ribulosylformimino)-5-amino-1-(5''-phospho-D-ribosyl)-4-imidazolecarboxamide + L-Glutamine <=> D-erythro-1-(Imidazol-4-yl)glycerol 3-phosphate + 1-(5'-Phosphoribosyl)-5-amino-4-imidazolecarboxamide + L-Glutamate (R04558, EC 4.3.2.10). Catalysed by imidazole glycerol-phosphate synthase subunit HisF: AMD27_14845; imidazole glycerol-phosphate synthase subunit HisH: AMD27_14795.
Step 6: D-erythro-1-(Imidazol-4-yl)glycerol 3-phosphate <=> 3-(Imidazol-4-yl)-2-oxopropyl phosphate. D-erythro-1-(Imidazol-4-yl)glycerol 3-phosphate <=> 3-(Imidazol-4-yl)-2-oxopropyl phosphate + H2O (R03457, EC 4.2.1.19). Catalysed by imidazoleglycerol-phosphate dehydratase: AMD27_14790.
Step 7: 3-(Imidazol-4-yl)-2-oxopropyl phosphate <=> L-Histidinol phosphate. L-Histidinol phosphate + 2-Oxoglutarate <=> 3-(Imidazol-4-yl)-2-oxopropyl phosphate + L-Glutamate (R03243, EC 2.6.1.9). Catalysed by histidinol-phosphate aminotransferase: AMD27_03345.
Step 8: L-Histidinol phosphate <=> L-Histidinol. L-Histidinol phosphate + H2O <=> L-Histidinol + Orthophosphate (R03013, EC 3.1.3.15). Catalysed by histidinol-phosphatase: AMD27_01965.
Step 9: L-Histidinol <=> L-Histidinal. L-Histidinol + NAD+ <=> L-Histidinal + NADH + H+ (R03012, EC 1.1.1.23). Catalysed by histidinol dehydrogenase: AMD27_03340.
Step 10: L-Histidinal <=> L-Histidine. L-Histidinal + H2O + NAD+ <=> L-Histidine + NADH + H+ (R01163, EC 1.1.1.23). Catalysed by histidinol dehydrogenase: AMD27_03340.

## Reaction sequence 3
Step 1: L-Glutamate <=> L-Glutamyl-tRNA(Glu). tRNA(Glu) + L-Glutamate + ATP <=> L-Glutamyl-tRNA(Glu) + Diphosphate + AMP (R05578, EC 6.1.1.17). Catalysed by glutamyl-tRNA synthetase: AMD27_14700.
Step 2: L-Glutamyl-tRNA(Glu) <=> (S)-4-Amino-5-oxopentanoate. L-Glutamyl-tRNA(Glu) + NADPH + H+ <=> (S)-4-Amino-5-oxopentanoate + tRNA(Glu) + NADP+ (R04109, EC 1.2.1.70). Catalysed by glutamyl-tRNA reductase: AMD27_04515.
Step 3: (S)-4-Amino-5-oxopentanoate <=> 5-Aminolevulinate. 5-Aminolevulinate <=> (S)-4-Amino-5-oxopentanoate (R02272, EC 5.4.3.8). Catalysed by glutamate-1-semialdehyde 2,1-aminomutase: AMD27_05500.
Step 4: 5-Aminolevulinate <=> Porphobilinogen. 2 5-Aminolevulinate <=> Porphobilinogen + 2 H2O (R00036, EC 4.2.1.24). Catalysed by porphobilinogen synthase: AMD27_03735.
Step 5: Porphobilinogen <=> Hydroxymethylbilane. 4 Porphobilinogen + H2O <=> Hydroxymethylbilane + 4 Ammonia (R00084, EC 2.5.1.61). Catalysed by hydroxymethylbilane synthase: AMD27_01120.
Step 6: Hydroxymethylbilane <=> Uroporphyrinogen III. Hydroxymethylbilane <=> Uroporphyrinogen III + H2O (R03165, EC 4.2.1.75). Catalysed by uroporphyrinogen-III synthase: AMD27_01125.
Step 7: Uroporphyrinogen III <=> Coproporphyrinogen III. Uroporphyrinogen III <=> Coproporphyrinogen III + 4 CO2 (R03197, EC 4.1.1.37). Catalysed by uroporphyrinogen decarboxylase: AMD27_11330.
Step 8: Coproporphyrinogen III <=> Protoporphyrinogen IX. Coproporphyrinogen III + Oxygen <=> Protoporphyrinogen IX + 2 CO2 + 2 H2O (R03220, EC 1.3.3.3). Catalysed by coproporphyrinogen III oxidase: AMD27_14220.
Step 9: Protoporphyrinogen IX => Protoporphyrin. Protoporphyrinogen IX + 3 Acceptor <=> Protoporphyrin + 3 Reduced acceptor (R12605, EC 1.3.99.-). Catalysed by protoporphyrinogen IX oxidase: AMD27_03505.
Step 10: Protoporphyrin <=> Heme. Protoporphyrin + Fe2+ <=> Heme + 2 H+ (R00310, EC 4.98.1.1). Catalysed by protoporphyrin/coproporphyrin ferrochelatase: AMD27_14370.

## Reaction sequence 4
Step 1: L-Glutamyl-tRNA(Glu) <=> (S)-4-Amino-5-oxopentanoate. Reaction R04109 (AMD27_04515), as in step 2 of reaction sequence 3.
Step 2: (S)-4-Amino-5-oxopentanoate <=> 5-Aminolevulinate. Reaction R02272 (AMD27_05500), as in step 3 of reaction sequence 3.
Step 3: 5-Aminolevulinate <=> Porphobilinogen. Reaction R00036 (AMD27_03735), as in step 4 of reaction sequence 3.
Step 4: Porphobilinogen <=> Hydroxymethylbilane. Reaction R00084 (AMD27_01120), as in step 5 of reaction sequence 3.
Step 5: Hydroxymethylbilane <=> Uroporphyrinogen III. Reaction R03165 (AMD27_01125), as in step 6 of reaction sequence 3.
Step 6: Uroporphyrinogen III <=> Precorrin 2. 2 S-Adenosyl-L-methionine + Uroporphyrinogen III <=> 2 S-Adenosyl-L-homocysteine + Precorrin 2 (R03194, EC 2.1.1.107). Catalysed by uroporphyrin-III C-methyltransferase / precorrin-2 dehydrogenase / sirohydrochlorin ferrochelatase: AMD27_04335.
Step 7: Precorrin 2 <=> Sirohydrochlorin. Precorrin 2 + NAD+ <=> Sirohydrochlorin + NADH + H+ (R03947, EC 1.3.1.76). Catalysed by uroporphyrin-III C-methyltransferase / precorrin-2 dehydrogenase / sirohydrochlorin ferrochelatase: AMD27_04335.
Step 8: Sirohydrochlorin <=> Siroheme. Siroheme + 2 H+ <=> Fe2+ + Sirohydrochlorin (R02864, EC 4.99.1.4). Catalysed by uroporphyrin-III C-methyltransferase / precorrin-2 dehydrogenase / sirohydrochlorin ferrochelatase: AMD27_04335.

## Reaction sequence 5
Step 1: Phosphoenolpyruvate + D-Erythrose 4-phosphate <=> 2-Dehydro-3-deoxy-D-arabino-heptonate 7-phosphate. Phosphoenolpyruvate + D-Erythrose 4-phosphate + H2O <=> 2-Dehydro-3-deoxy-D-arabino-heptonate 7-phosphate + Orthophosphate (R01826, EC 2.5.1.54). Catalysed by 3-deoxy-7-phosphoheptulonate synthase: AMD27_07275, AMD27_08090.
Step 2: 2-Dehydro-3-deoxy-D-arabino-heptonate 7-phosphate <=> 3-Dehydroquinate. 2-Dehydro-3-deoxy-D-arabino-heptonate 7-phosphate <=> 3-Dehydroquinate + Orthophosphate (R03083, EC 4.2.3.4). Catalysed by 3-dehydroquinate synthase: AMD27_14610.
Step 3: 3-Dehydroquinate <=> 3-Dehydroshikimate. 3-Dehydroquinate <=> 3-Dehydroshikimate + H2O (R03084, EC 4.2.1.10). Catalysed by 3-dehydroquinate dehydratase II: AMD27_08590.
Step 4: 3-Dehydroshikimate <=> Shikimate. Shikimate + NADP+ <=> 3-Dehydroshikimate + NADPH + H+ (R02413, EC 1.1.1.25). Catalysed by shikimate dehydrogenase: AMD27_14230.
Step 5: Shikimate <=> Shikimate 3-phosphate. ATP + Shikimate <=> ADP + Shikimate 3-phosphate (R02412, EC 2.7.1.71). Catalysed by shikimate kinase: aroK (AMD27_14615).
Step 6: Shikimate 3-phosphate <=> 5-O-(1-Carboxyvinyl)-3-phosphoshikimate. Phosphoenolpyruvate + Shikimate 3-phosphate <=> Orthophosphate + 5-O-(1-Carboxyvinyl)-3-phosphoshikimate (R03460, EC 2.5.1.19). Catalysed by cyclohexadieny/prephenate dehydrogenase / 3-phosphoshikimate 1-carboxyvinyltransferase: AMD27_05280.
Step 7: 5-O-(1-Carboxyvinyl)-3-phosphoshikimate <=> Chorismate. 5-O-(1-Carboxyvinyl)-3-phosphoshikimate <=> Chorismate + Orthophosphate (R01714, EC 4.2.3.5). Catalysed by chorismate synthase: AMD27_08670.

## Reaction sequence 6
Step 1: Chorismate <=> Anthranilate. Chorismate + Ammonia <=> Anthranilate + Pyruvate + H2O (R00985, EC 4.1.3.27). Catalysed by anthranilate synthase component I: AMD27_01175; anthranilate synthase component II: AMD27_11270. Alternatively: Chorismate + L-Glutamine <=> Anthranilate + Pyruvate + L-Glutamate (R00986, EC 4.1.3.27). Catalysed by anthranilate synthase component I: AMD27_01175; anthranilate synthase component II: AMD27_11270.
Step 2: Anthranilate <=> N-(5-Phospho-D-ribosyl)anthranilate. N-(5-Phospho-D-ribosyl)anthranilate + Diphosphate <=> Anthranilate + 5-Phospho-alpha-D-ribose 1-diphosphate (R01073, EC 2.4.2.18). Catalysed by anthranilate phosphoribosyltransferase: trpD (AMD27_11275).
Step 3: N-(5-Phospho-D-ribosyl)anthranilate <=> 1-(2-Carboxyphenylamino)-1-deoxy-D-ribulose 5-phosphate (R03509, EC 5.3.1.24). Catalysed by phosphoribosylanthranilate isomerase: AMD27_12845.
Step 4: 1-(2-Carboxyphenylamino)-1-deoxy-D-ribulose 5-phosphate <=> Indoleglycerol phosphate. 1-(2-Carboxyphenylamino)-1-deoxy-D-ribulose 5-phosphate <=> Indoleglycerol phosphate + CO2 + H2O (R03508, EC 4.1.1.48). Catalysed by indole-3-glycerol phosphate synthase: AMD27_11280.
Step 5: Indoleglycerol phosphate <=> L-Tryptophan. L-Serine + Indoleglycerol phosphate <=> L-Tryptophan + D-Glyceraldehyde 3-phosphate + H2O (R02722, EC 4.2.1.20). Catalysed by tryptophan synthase alpha chain: AMD27_03170; tryptophan synthase beta chain: AMD27_12840.

## Reaction sequence 7
Step 1: Acetyl-CoA + Oxaloacetate <=> Citrate. Citrate + CoA <=> Acetyl-CoA + H2O + Oxaloacetate (R00351, EC 2.3.3.1, 2.3.3.5). Catalysed by citrate synthase: gltA (AMD27_04635); 2-methylcitrate synthase: AMD27_05655, AMD27_08930.
Step 2: Citrate <=> cis-Aconitate. Citrate <=> cis-Aconitate + H2O (R01325, EC 4.2.1.3). Catalysed by aconitate hydratase 2 / 2-methylisocitrate dehydratase: AMD27_09780; aconitate hydratase A / 2-methylisocitrate dehydratase: AMD27_02480.
Step 3: cis-Aconitate <=> Isocitrate. Isocitrate <=> cis-Aconitate + H2O (R01900, EC 4.2.1.3). Catalysed by aconitate hydratase 2 / 2-methylisocitrate dehydratase: AMD27_09780; aconitate hydratase A / 2-methylisocitrate dehydratase: AMD27_02480.
Step 4: Isocitrate <=> Glyoxylate. Isocitrate <=> Succinate + Glyoxylate (R00479, EC 4.1.3.1). Catalysed by isocitrate/methylisocitrate lyase: AMD27_11710.
Step 5: Acetyl-CoA + Glyoxylate <=> (S)-Malate. (S)-Malate + CoA <=> Acetyl-CoA + H2O + Glyoxylate (R00472, EC 2.3.3.9). Catalysed by malate synthase: AMD27_06730.
Step 6: (S)-Malate <=> Oxaloacetate. (S)-Malate + NAD+ <=> Oxaloacetate + NADH + H+ (R00342, EC 1.1.1.37). Catalysed by malate dehydrogenase: AMD27_13775.

## Reaction sequence 8
Step 1: L-Aspartate <=> 4-Phospho-L-aspartate. ATP + L-Aspartate <=> ADP + 4-Phospho-L-aspartate (R00480, EC 2.7.2.4). Catalysed by aspartate kinase: AMD27_10305.
Step 2: 4-Phospho-L-aspartate <=> L-Aspartate 4-semialdehyde. L-Aspartate 4-semialdehyde + Orthophosphate + NADP+ <=> 4-Phospho-L-aspartate + NADPH + H+ (R02291, EC 1.2.1.11). Catalysed by aspartate-semialdehyde dehydrogenase: AMD27_02060.
Step 3: L-Aspartate 4-semialdehyde <=> L-Homoserine. L-Homoserine + NAD+ <=> L-Aspartate 4-semialdehyde + NADH + H+ (R01773, EC 1.1.1.3). Catalysed by homoserine dehydrogenase: AMD27_01015. Alternatively: L-Homoserine + NADP+ <=> L-Aspartate 4-semialdehyde + NADPH + H+ (R01775, EC 1.1.1.3). Catalysed by homoserine dehydrogenase: AMD27_01015.
Step 4: L-Homoserine <=> O-Phospho-L-homoserine. ATP + L-Homoserine <=> ADP + O-Phospho-L-homoserine (R01771, EC 2.7.1.39). Catalysed by phosphoserine / homoserine phosphotransferase: AMD27_06205, AMD27_11845; homoserine kinase type II: AMD27_14840.
Step 5: O-Phospho-L-homoserine <=> L-Threonine. O-Phospho-L-homoserine + H2O <=> L-Threonine + Orthophosphate (R01466, EC 4.2.3.1). Catalysed by threonine synthase: AMD27_01010.

## Reaction sequence 9
Step 1: L-Valine <=> 3-Methyl-2-oxobutanoic acid. Reaction R01214 (AMD27_13030), as in step 5 of reaction sequence 1.
Step 2: 3-Methyl-2-oxobutanoic acid <=> 2-Dehydropantoate. 5,10-Methylenetetrahydrofolate + 3-Methyl-2-oxobutanoic acid + H2O <=> Tetrahydrofolate + 2-Dehydropantoate (R01226, EC 2.1.2.11). Catalysed by 3-methyl-2-oxobutanoate hydroxymethyltransferase: panB (AMD27_02660).
Step 3: 2-Dehydropantoate <=> (R)-Pantoate. (R)-Pantoate + NADP+ <=> 2-Dehydropantoate + NADPH + H+ (R02472, EC 1.1.1.169). Catalysed by 2-dehydropantoate 2-reductase: AMD27_10410.
Step 4: New starting compound: L-Aspartate <=> beta-Alanine. L-Aspartate <=> beta-Alanine + CO2 (R00489, EC 4.1.1.11). Catalysed by aspartate 1-decarboxylase: AMD27_04460.
Step 5: (R)-Pantoate + beta-Alanine <=> Pantothenate. ATP + (R)-Pantoate + beta-Alanine <=> AMP + Diphosphate + Pantothenate (R02473, EC 6.3.2.1). Catalysed by pantoate--beta-alanine ligase: AMD27_02665.

## Reaction sequence 10
Step 1: 3-Methyl-2-oxobutanoic acid + Acetyl-CoA <=> alpha-Isopropylmalate. alpha-Isopropylmalate + CoA <=> Acetyl-CoA + 3-Methyl-2-oxobutanoic acid + H2O (R01213, EC 2.3.3.13). Catalysed by 2-isopropylmalate synthase: AMD27_02340.
Step 2: alpha-Isopropylmalate <=> (2R,3S)-3-Isopropylmalate. alpha-Isopropylmalate <=> 2-Isopropylmaleate + H2O (R03968, EC 4.2.1.33). Catalysed by 3-isopropylmalate/(R)-2-methylmalate dehydratase large subunit: AMD27_02000; 3-isopropylmalate/(R)-2-methylmalate dehydratase small subunit: AMD27_02005. Then: (2R,3S)-3-Isopropylmalate <=> 2-Isopropylmaleate + H2O (R04001, EC 4.2.1.33). Catalysed by 3-isopropylmalate/(R)-2-methylmalate dehydratase large subunit: AMD27_02000; 3-isopropylmalate/(R)-2-methylmalate dehydratase small subunit: AMD27_02005.
Step 3: (2R,3S)-3-Isopropylmalate => 4-Methyl-2-oxopentanoate. (2R,3S)-3-Isopropylmalate + NAD+ <=> (2S)-2-Isopropyl-3-oxosuccinate + NADH + H+ (R04426, EC 1.1.1.85). Catalysed by 3-isopropylmalate dehydrogenase: AMD27_02015. Then: 4-Methyl-2-oxopentanoate + CO2 <=> (2S)-2-Isopropyl-3-oxosuccinate (R01652). Non-enzymatic.

## Reaction sequence 11
Step 1: D-Glucose 1-phosphate <=> dTDP-glucose. dTTP + D-Glucose 1-phosphate <=> Diphosphate + dTDP-glucose (R02328, EC 2.7.7.24). Catalysed by glucose-1-phosphate thymidylyltransferase: AMD27_00375.
Step 2: dTDP-glucose <=> dTDP-4-oxo-6-deoxy-D-glucose. dTDP-glucose <=> dTDP-4-oxo-6-deoxy-D-glucose + H2O (R06513, EC 4.2.1.46). Catalysed by dTDP-glucose 4,6-dehydratase: AMD27_00365.
Step 3: dTDP-4-oxo-6-deoxy-D-glucose <=> dTDP-4-dehydro-beta-L-rhamnose (R06514, EC 5.1.3.13). Catalysed by dTDP-4-dehydrorhamnose 3,5-epimerase: AMD27_00380.
Step 4: dTDP-4-dehydro-beta-L-rhamnose <=> dTDP-L-rhamnose. dTDP-L-rhamnose + NADP+ <=> dTDP-4-dehydro-beta-L-rhamnose + NADPH + H+ (R02777, EC 1.1.1.133). Catalysed by dTDP-4-dehydrorhamnose reductase: AMD27_00370.

## Reaction sequence 12
Step 1: Chorismate <=> Prephenate (R01715, EC 5.4.99.5). Catalysed by chorismate mutase / prephenate dehydratase: AMD27_05275.
Step 2: Prephenate <=> Phenylpyruvate. Prephenate <=> Phenylpyruvate + H2O + CO2 (R01373, EC 4.2.1.51). Catalysed by chorismate mutase / prephenate dehydratase: AMD27_05275.
Step 3: Phenylpyruvate <=> L-Phenylalanine. L-Phenylalanine + 2-Oxoglutarate <=> Phenylpyruvate + L-Glutamate (R00694, EC 2.6.1.1, 2.6.1.57, 2.6.1.9). Catalysed by aspartate aminotransferase: AMD27_05965; histidinol-phosphate aminotransferase: AMD27_03345; aromatic-amino-acid transaminase: AMD27_08105.

## Reaction sequence 13
Step 1: Chorismate <=> Prephenate. Reaction R01715 (AMD27_05275), as in step 1 of reaction sequence 12.
Step 2: Prephenate <=> L-Arogenate. Oxaloacetate + L-Arogenate <=> L-Aspartate + Prephenate (R01731, EC 2.6.1.57). Catalysed by aromatic-amino-acid transaminase: AMD27_08105.
Step 3: L-Arogenate <=> L-Tyrosine. L-Arogenate + NAD+ <=> L-Tyrosine + CO2 + NADH + H+ (R00732, EC 1.3.1.43). Catalysed by cyclohexadieny/prephenate dehydrogenase / 3-phosphoshikimate 1-carboxyvinyltransferase: AMD27_05280.

## Reaction sequence 14
Step 1: L-Serine <=> O-Acetyl-L-serine. L-Serine + Acetyl-CoA <=> O-Acetyl-L-serine + CoA (R00586, EC 2.3.1.30). Catalysed by serine O-acetyltransferase: AMD27_06435, AMD27_10225.
Step 2: O-Acetyl-L-serine + Hydrogen sulfide <=> L-Cysteine. O-Acetyl-L-serine + Hydrogen sulfide <=> L-Cysteine + Acetate (R00897, EC 2.5.1.47). Catalysed by cysteine synthase: AMD27_07650.

## Reaction sequence 15 (genes listed for only part of it)
Step 1: GTP <=> 2,5-Diamino-6-(5-phospho-D-ribosylamino)pyrimidin-4(3H)-one. GTP + 4 H2O <=> Formate + 2,5-Diamino-6-(5-phospho-D-ribosylamino)pyrimidin-4(3H)-one + 2 Orthophosphate (R00425, EC 3.5.4.25). Catalysed by GTP cyclohydrolase II: AMD27_14215; 3,4-dihydroxy 2-butanone 4-phosphate synthase / GTP cyclohydrolase II: AMD27_15610.
Step 2: 2,5-Diamino-6-(5-phospho-D-ribosylamino)pyrimidin-4(3H)-one <=> 5-Amino-6-(5'-phosphoribosylamino)uracil. 2,5-Diamino-6-(5-phospho-D-ribosylamino)pyrimidin-4(3H)-one + H2O <=> 5-Amino-6-(5'-phosphoribosylamino)uracil + Ammonia (R03459, EC 3.5.4.26). Catalysed by diaminohydroxyphosphoribosylaminopyrimidine deaminase / 5-amino-6-(5-phosphoribosylamino)uracil reductase: AMD27_00925.
Step 3: 5-Amino-6-(5'-phosphoribosylamino)uracil <=> 5-Amino-6-(5'-phospho-D-ribitylamino)uracil. 5-Amino-6-(5'-phospho-D-ribitylamino)uracil + NADP+ <=> 5-Amino-6-(5'-phosphoribosylamino)uracil + NADPH + H+ (R03458, EC 1.1.1.193). Catalysed by diaminohydroxyphosphoribosylaminopyrimidine deaminase / 5-amino-6-(5-phosphoribosylamino)uracil reductase: AMD27_00925.
Step 4: 5-Amino-6-(5'-phospho-D-ribitylamino)uracil <=> 5-Amino-6-(1-D-ribitylamino)uracil. Reaction R07280. No gene is listed for this step.
Step 5: New starting compound: D-Ribulose 5-phosphate <=> L-3,4-Dihydroxybutan-2-one 4-phosphate. D-Ribulose 5-phosphate <=> L-3,4-Dihydroxybutan-2-one 4-phosphate + Formate (R07281, EC 4.1.99.12). Catalysed by 3,4-dihydroxy 2-butanone 4-phosphate synthase / GTP cyclohydrolase II: AMD27_15610.
Step 6: 5-Amino-6-(1-D-ribitylamino)uracil + L-3,4-Dihydroxybutan-2-one 4-phosphate <=> 6,7-Dimethyl-8-(D-ribityl)lumazine. 5-Amino-6-(1-D-ribitylamino)uracil + L-3,4-Dihydroxybutan-2-one 4-phosphate <=> 6,7-Dimethyl-8-(D-ribityl)lumazine + 2 H2O + Orthophosphate (R04457, EC 2.5.1.78). Catalysed by 6,7-dimethyl-8-ribityllumazine synthase: ribH (AMD27_15615).
Step 7: 6,7-Dimethyl-8-(D-ribityl)lumazine <=> Riboflavin. 2 6,7-Dimethyl-8-(D-ribityl)lumazine <=> Riboflavin + 5-Amino-6-(1-D-ribitylamino)uracil (R00066, EC 2.5.1.9). Catalysed by riboflavin synthase: AMD27_00935, AMD27_15080.
Step 8: Riboflavin <=> FMN. ATP + Riboflavin <=> ADP + FMN (R00549, EC 2.7.1.26). Catalysed by riboflavin kinase / FMN adenylyltransferase: AMD27_15885.
Step 9: FMN <=> FAD. ATP + FMN <=> Diphosphate + FAD (R00161, EC 2.7.7.2). Catalysed by riboflavin kinase / FMN adenylyltransferase: AMD27_15885.

## Reaction sequence 16 (genes listed for only part of it)
Step 1: Chorismate <=> 4-Hydroxybenzoate. 4-Hydroxybenzoate + Pyruvate <=> Chorismate (R01302, EC 4.1.3.40). Catalysed by chorismate lyase: AMD27_11245.
Step 2: 4-Hydroxybenzoate + all-trans-Polyprenyl diphosphate <=> 4-Hydroxy-3-polyprenylbenzoate. all-trans-Polyprenyl diphosphate + 4-Hydroxybenzoate <=> 4-Hydroxy-3-polyprenylbenzoate + Diphosphate (R05000, EC 2.5.1.39). Catalysed by 4-hydroxybenzoate polyprenyltransferase: ubiA (AMD27_11240).
Step 3: 4-Hydroxy-3-polyprenylbenzoate <=> 2-Polyprenylphenol. Reaction R04985. No gene is listed for this step.
Step 4: 2-Polyprenylphenol <=> 2-Polyprenyl-6-hydroxyphenol. 2-Polyprenylphenol + NADPH + H+ + Oxygen <=> 2-Polyprenyl-6-hydroxyphenol + NADP+ + H2O (R08768, EC 1.14.13.240). Catalysed by 2-polyprenylphenol 6-hydroxylase: AMD27_04880.
Step 5: 2-Polyprenyl-6-hydroxyphenol <=> 2-Polyprenyl-6-methoxyphenol. 2-Polyprenyl-6-hydroxyphenol + S-Adenosyl-L-methionine <=> 2-Polyprenyl-6-methoxyphenol + S-Adenosyl-L-homocysteine (R08769, EC 2.1.1.222). Catalysed by 2-polyprenyl-6-hydroxyphenyl methylase / 3-demethylubiquinone-9 3-methyltransferase: AMD27_00270.
Step 6: 2-Polyprenyl-6-methoxyphenol <=> 2-Methoxy-6-all-trans-polyprenyl-1,4-benzoquinol. 2-Polyprenyl-6-methoxyphenol + Oxygen <=> 2-Methoxy-6-all-trans-polyprenyl-1,4-benzoquinol + H2O (R12658, EC 1.14.13.-). Catalysed by 2-octaprenyl-6-methoxyphenol hydroxylase: AMD27_04875.
Step 7: 2-Methoxy-6-all-trans-polyprenyl-1,4-benzoquinol <=> 5-Methoxy-2-methyl-3-(all-trans-polyprenyl)benzene-1,4-diol. S-Adenosyl-L-methionine + 2-Methoxy-6-all-trans-polyprenyl-1,4-benzoquinol <=> S-Adenosyl-L-homocysteine + 5-Methoxy-2-methyl-3-(all-trans-polyprenyl)benzene-1,4-diol (R09737, EC 2.1.1.201). Catalysed by demethylmenaquinone methyltransferase / 2-methoxy-6-polyprenyl-1,4-benzoquinol methylase: AMD27_14525.
Step 8: 5-Methoxy-2-methyl-3-(all-trans-polyprenyl)benzene-1,4-diol <=> 3-Demethylubiquinol. 5-Methoxy-2-methyl-3-(all-trans-polyprenyl)benzene-1,4-diol + Reduced acceptor + Oxygen <=> 3-Demethylubiquinol + Acceptor + H2O (R12067, EC 1.14.99.60). Catalysed by 3-demethoxyubiquinol 3-hydroxylase: AMD27_09815.
Step 9: 3-Demethylubiquinol <=> Ubiquinol. S-Adenosyl-L-methionine + 3-Demethylubiquinol <=> S-Adenosyl-L-homocysteine + Ubiquinol (R12657, EC 2.1.1.64). Catalysed by 2-polyprenyl-6-hydroxyphenyl methylase / 3-demethylubiquinone-9 3-methyltransferase: AMD27_00270.

## Reaction sequence 17 (genes listed for only part of it)
Step 1: D-Glyceraldehyde 3-phosphate + Pyruvate <=> 1-Deoxy-D-xylulose 5-phosphate. Pyruvate + D-Glyceraldehyde 3-phosphate <=> 1-Deoxy-D-xylulose 5-phosphate + CO2 (R05636, EC 2.2.1.7). Catalysed by 1-deoxy-D-xylulose-5-phosphate synthase: AMD27_14210.
Step 2: 1-Deoxy-D-xylulose 5-phosphate <=> 2-C-Methyl-D-erythritol 4-phosphate. 2-C-Methyl-D-erythritol 4-phosphate + NADP+ <=> 1-Deoxy-D-xylulose 5-phosphate + NADPH + H+ (R05688, EC 1.1.1.267). Catalysed by 1-deoxy-D-xylulose-5-phosphate reductoisomerase: AMD27_08885.
Step 3: 2-C-Methyl-D-erythritol 4-phosphate <=> 4-(Cytidine 5'-diphospho)-2-C-methyl-D-erythritol. 2-C-Methyl-D-erythritol 4-phosphate + CTP <=> 4-(Cytidine 5'-diphospho)-2-C-methyl-D-erythritol + Diphosphate (R05633, EC 2.7.7.60). Catalysed by 2-C-methyl-D-erythritol 4-phosphate cytidylyltransferase: AMD27_09130.
Step 4: 4-(Cytidine 5'-diphospho)-2-C-methyl-D-erythritol <=> 2-Phospho-4-(cytidine 5'-diphospho)-2-C-methyl-D-erythritol. 4-(Cytidine 5'-diphospho)-2-C-methyl-D-erythritol + ATP <=> 2-Phospho-4-(cytidine 5'-diphospho)-2-C-methyl-D-erythritol + ADP (R05634, EC 2.7.1.148). Catalysed by 4-diphosphocytidyl-2-C-methyl-D-erythritol kinase: AMD27_04500.
Step 5: 2-Phospho-4-(cytidine 5'-diphospho)-2-C-methyl-D-erythritol <=> 2-C-Methyl-D-erythritol 2,4-cyclodiphosphate. 2-Phospho-4-(cytidine 5'-diphospho)-2-C-methyl-D-erythritol <=> 2-C-Methyl-D-erythritol 2,4-cyclodiphosphate + CMP (R05637, EC 4.6.1.12). Catalysed by 2-C-methyl-D-erythritol 2,4-cyclodiphosphate synthase: ispF (AMD27_07265).
Step 6: 2-C-Methyl-D-erythritol 2,4-cyclodiphosphate <=> 1-Hydroxy-2-methyl-2-butenyl 4-diphosphate. 2-C-Methyl-D-erythritol 2,4-cyclodiphosphate + 2 Reduced ferredoxin <=> 1-Hydroxy-2-methyl-2-butenyl 4-diphosphate + H2O + 2 Oxidized ferredoxin (R08689, EC 1.17.7.1). Catalysed by (E)-4-hydroxy-3-methylbut-2-enyl-diphosphate synthase: AMD27_13455. Alternatively: 1-Hydroxy-2-methyl-2-butenyl 4-diphosphate + H2O + Oxidized flavodoxin <=> 2-C-Methyl-D-erythritol 2,4-cyclodiphosphate + Reduced flavodoxin (R10859, EC 1.17.7.3). Catalysed by (E)-4-hydroxy-3-methylbut-2-enyl-diphosphate synthase: AMD27_13455.
Step 7: 1-Hydroxy-2-methyl-2-butenyl 4-diphosphate <=> Isopentenyl diphosphate. 1-Hydroxy-2-methyl-2-butenyl 4-diphosphate + 2 Reduced ferredoxin + 2 H+ <=> Isopentenyl diphosphate + 2 Oxidized ferredoxin + H2O (R05884, EC 1.17.7.4). Catalysed by 4-hydroxy-3-methylbut-2-en-1-yl diphosphate reductase: ispH (AMD27_01590).
Step 8: Isopentenyl diphosphate <=> Dimethylallyl diphosphate. Reaction R01123. No gene is listed for this step.

## Reaction sequence 18 (genes listed for only part of it)
Step 1: L-Aspartate <=> 4-Phospho-L-aspartate. Reaction R00480 (AMD27_10305), as in step 1 of reaction sequence 8.
Step 2: 4-Phospho-L-aspartate <=> L-Aspartate 4-semialdehyde. Reaction R02291 (AMD27_02060), as in step 2 of reaction sequence 8.
Step 3: L-Aspartate 4-semialdehyde <=> (2S,4S)-4-Hydroxy-2,3,4,5-tetrahydrodipicolinate. L-Aspartate 4-semialdehyde + Pyruvate <=> (2S,4S)-4-Hydroxy-2,3,4,5-tetrahydrodipicolinate + H2O (R10147, EC 4.3.3.7). Catalysed by 4-hydroxy-tetrahydrodipicolinate synthase: AMD27_15745.
Step 4: (2S,4S)-4-Hydroxy-2,3,4,5-tetrahydrodipicolinate <=> 2,3,4,5-Tetrahydrodipicolinate. 2,3,4,5-Tetrahydrodipicolinate + NAD+ + H2O <=> (2S,4S)-4-Hydroxy-2,3,4,5-tetrahydrodipicolinate + NADH + H+ (R04198, EC 1.17.1.8). Catalysed by 4-hydroxy-tetrahydrodipicolinate reductase: AMD27_15830. Alternatively: 2,3,4,5-Tetrahydrodipicolinate + NADP+ + H2O <=> (2S,4S)-4-Hydroxy-2,3,4,5-tetrahydrodipicolinate + NADPH + H+ (R04199, EC 1.17.1.8). Catalysed by 4-hydroxy-tetrahydrodipicolinate reductase: AMD27_15830.
Step 5: 2,3,4,5-Tetrahydrodipicolinate <=> LL-2,6-Diaminoheptanedioate. Reaction R07613. No gene is listed for this step.
Step 6: LL-2,6-Diaminoheptanedioate <=> meso-2,6-Diaminoheptanedioate (R02735, EC 5.1.1.7). Catalysed by diaminopimelate epimerase: dapF (AMD27_11140).
Step 7: meso-2,6-Diaminoheptanedioate <=> L-Lysine. meso-2,6-Diaminoheptanedioate <=> L-Lysine + CO2 (R00451, EC 4.1.1.20). Catalysed by diaminopimelate decarboxylase: AMD27_11145.

## Reaction sequence 19 (genes listed for only part of it)
Step 1: Ammonia <=> L-Glutamine. ATP + L-Glutamate + Ammonia <=> ADP + Orthophosphate + L-Glutamine (R00253, EC 6.3.1.2). Catalysed by glutamine synthetase: glnA (AMD27_11255).
Step 2: L-Glutamine <=> Carbamoyl phosphate. 2 ATP + L-Glutamine + HCO3- + H2O <=> 2 ADP + Orthophosphate + L-Glutamate + Carbamoyl phosphate (R00575, EC 6.3.5.5). Catalysed by carbamoyl-phosphate synthase large subunit: carB (AMD27_11610); carbamoyl-phosphate synthase small subunit: AMD27_11605.
Step 3: Carbamoyl phosphate <=> L-Citrulline. Carbamoyl phosphate + L-Ornithine <=> Orthophosphate + L-Citrulline (R01398, EC 2.1.3.3). Catalysed by ornithine carbamoyltransferase: AMD27_08945.
Step 4: L-Citrulline <=> N-(L-Arginino)succinate. ATP + L-Citrulline + L-Aspartate <=> AMP + Diphosphate + N-(L-Arginino)succinate (R01954, EC 6.3.4.5). Catalysed by argininosuccinate synthase: AMD27_11035.
Step 5: N-(L-Arginino)succinate <=> L-Arginine. N-(L-Arginino)succinate <=> Fumarate + L-Arginine (R01086, EC 4.3.2.1). Catalysed by argininosuccinate lyase: AMD27_01105.
Step 6: L-Arginine <=> CO2 + Ammonia. Reaction R13308. No gene is listed for this step.

## Reaction sequence 20 (genes listed for only part of it)
Step 1: Dimethylallyl diphosphate + Isopentenyl diphosphate <=> Geranyl diphosphate. Dimethylallyl diphosphate + Isopentenyl diphosphate <=> Diphosphate + Geranyl diphosphate (R01658, EC 2.5.1.1). Catalysed by farnesyl diphosphate synthase: AMD27_11805.
Step 2: Geranyl diphosphate + Isopentenyl diphosphate <=> trans,trans-Farnesyl diphosphate. Geranyl diphosphate + Isopentenyl diphosphate <=> Diphosphate + trans,trans-Farnesyl diphosphate (R02003, EC 2.5.1.10). Catalysed by farnesyl diphosphate synthase: AMD27_11805.
Step 3: trans,trans-Farnesyl diphosphate + Isopentenyl diphosphate <=> Geranylgeranyl diphosphate. Reaction R02061. No gene is listed for this step.

## Further reactions
  3-Oxo-OPC8-CoA <=> OPC6-CoA. OPC6-CoA + Acetyl-CoA <=> CoA + 3-Oxo-OPC8-CoA (R07891, EC 2.3.1.16). Catalysed by acetyl-CoA acyltransferase: fadA (AMD27_01335).
  3-Oxo-OPC6-CoA <=> OPC4-CoA. OPC4-CoA + Acetyl-CoA <=> CoA + 3-Oxo-OPC6-CoA (R07895, EC 2.3.1.16). Catalysed by acetyl-CoA acyltransferase: fadA.
  3-Oxo-OPC4-CoA <=> (+)-7-Isojasmonic acid CoA. (+)-7-Isojasmonic acid CoA + Acetyl-CoA <=> CoA + 3-Oxo-OPC4-CoA (R07899, EC 2.3.1.16). Catalysed by acetyl-CoA acyltransferase: fadA.
  Acetyl-CoA <=> Acetoacetyl-CoA. 2 Acetyl-CoA <=> CoA + Acetoacetyl-CoA (R00238, EC 2.3.1.16, 2.3.1.9). Catalysed by acetyl-CoA C-acetyltransferase: AMD27_03120, AMD27_07140, AMD27_10810, AMD27_12810; acetyl-CoA acyltransferase: fadA.
  2-Phosphoglycolate <=> Glycolate. 2-Phosphoglycolate + H2O <=> Glycolate + Orthophosphate (R01334, EC 3.1.3.18). Catalysed by phosphoglycolate phosphatase: AMD27_01170, AMD27_03470.
  Hydrogen peroxide <=> Oxygen. 2 Hydrogen peroxide <=> Oxygen + 2 H2O (R00009, EC 1.11.1.6). Catalysed by catalase: AMD27_01940, katE (AMD27_07705), AMD27_15575.
  Glycine <=> L-Serine. 5,10-Methylenetetrahydrofolate + Glycine + H2O <=> Tetrahydrofolate + L-Serine (R00945, EC 2.1.2.1). Catalysed by glycine hydroxymethyltransferase: glyA (AMD27_10665).
  Hydroxypyruvate <=> D-Glycerate. D-Glycerate + NAD+ <=> Hydroxypyruvate + NADH + H+ (R01388, EC 1.1.1.81). Catalysed by glyoxylate/hydroxypyruvate/2-ketogluconate reductase: AMD27_10045.
  Hydroxypyruvate <=> D-Glycerate. D-Glycerate + NADP+ <=> Hydroxypyruvate + NADPH + H+ (R01392, EC 1.1.1.79, 1.1.1.81). Catalysed by glyoxylate/hydroxypyruvate/2-ketogluconate reductase: AMD27_10045.
  Glycine <=> Ammonia. Glycine + Tetrahydrofolate + NAD+ <=> 5,10-Methylenetetrahydrofolate + Ammonia + CO2 + NADH + H+ (R01221, EC 1.4.1.27). Catalysed by dihydrolipoyl dehydrogenase: AMD27_04670, AMD27_13710; glycine cleavage system H protein: AMD27_08050.
  Demethylmenaquinol <=> Menaquinol. Demethylmenaquinol + S-Adenosyl-L-methionine <=> Menaquinol + S-Adenosyl-L-homocysteine (R09736, EC 2.1.1.163). Catalysed by demethylmenaquinone methyltransferase / 2-methoxy-6-polyprenyl-1,4-benzoquinol methylase: AMD27_14525.
  D-Mannose 6-phosphate <=> D-Mannose 1-phosphate (R01818, EC 5.4.2.8). Catalysed by phosphomannomutase: AMD27_00450; phosphomannomutase / phosphoglucomutase: AMD27_03620.
  Anthraniloyl-CoA <=> 2-Methylquinolin-4-ol. Anthraniloyl-CoA + 2 Malonyl-CoA <=> 2-Methylquinolin-4-ol + 3 CO2 + 3 CoA (R12049, EC 2.3.1.-). Catalysed by acyl carrier protein: AMD27_12470, AMD27_13415, AMD27_13420.
  Indoleglycerol phosphate <=> Indole. Indoleglycerol phosphate <=> Indole + D-Glyceraldehyde 3-phosphate (R02340, EC 4.2.1.20). Catalysed by tryptophan synthase alpha chain: AMD27_03170; tryptophan synthase beta chain: AMD27_12840.
  L-Methionine <=> S-Adenosyl-L-methionine. Orthophosphate + Diphosphate + S-Adenosyl-L-methionine <=> ATP + L-Methionine + H2O (R00177, EC 2.5.1.6). Catalysed by S-adenosylmethionine synthetase: AMD27_09360.
  2-[(2-Aminoethylcarbamoyl)methyl]-2-hydroxybutanedioate <=> 2-[(L-Alanin-3-ylcarbamoyl)methyl]-3-(2-aminoethylcarbamoyl)-2-hydroxypropanoate. ATP + 2-[(2-Aminoethylcarbamoyl)methyl]-2-hydroxybutanedioate + L-2,3-Diaminopropanoate <=> AMP + Diphosphate + 2-[(L-Alanin-3-ylcarbamoyl)methyl]-3-(2-aminoethylcarbamoyl)-2-hydroxypropanoate (R12311, EC 6.3.2.55). Catalysed by 2-[(L-alanin-3-ylcarbamoyl)methyl]-3-(2-aminoethylcarbamoyl)-2-hydroxypropanoate/diaminobutyryl-citryl-ethanolamine synthase: AMD27_03895.
  2-[(L-Alanin-3-ylcarbamoyl)methyl]-3-(2-aminoethylcarbamoyl)-2-hydroxypropanoate <=> Staphyloferrin B. ATP + 2-[(L-Alanin-3-ylcarbamoyl)methyl]-3-(2-aminoethylcarbamoyl)-2-hydroxypropanoate + 2-Oxoglutarate <=> AMP + Diphosphate + Staphyloferrin B (R12312, EC 6.3.2.56). Catalysed by staphyloferrin B/achromobactin synthase: AMD27_03900.

Name of this pathway: Biosynthesis of secondary metabolites - Acinetobacter sp. TGL-Y2
KEGG pathway acv01110
Class: Pathway map
